Reactions with no subsystem in Campylobacter concisus
Subsystem of 199.901 (emmamglass/Bacterial_Pathogens_GENRE_Database), a genome-scale metabolic model of Campylobacter concisus. It holds 112 reactions and 136 genes.
Identifiers like saf:SULAZ_0140 are KEGG genes, often of other species, which seem to stand in for this genome's matching genes.

1. Pled (rxn26310_c), EC 2.7.7.65
   2 GTP <=> 2 PPi + cdiGMP + 2 H+  (cytosol)
   Genes: saf:SULAZ_0140 or arac:E0W69_007880 or swo:Swol_0600 or mzi:HWN40_06070 or nap:C3L23_05350 or tfr:BR63_17360 or mpur:MARPU_11275 or pep:AQ505_20000 or gni:GNIT_2176 or gtl:EP073_00665 or din:Selin_0942 or gpi:GPICK_07395 or awo:Awo_c18710 or gen:GM3709_847 or paco:AACT_2886 or hmr:Hipma_0333 or cts:Ctha_2470 or slac:SKTS_23530 or hho:HydHO_1391 or marn:LN42_03890 or mme:Marme_1643

2. Phosphodiesterase (Misleading) (rxn26073_c), EC 3.1.4.52
   H2O + cdiGMP <=> 5'-Phosphoguanylyl(3'->5')guanosine + H+  (cytosol)
   Genes: mad:HP15_p187g91 or cja:CJA_3714 or zdf:AN401_00140 or vqi:CCZ37_04540 or setc:CFSAN001921_24510 or sks:FCN78_13890

3. Hydrogen Sulfide Nadp Oxidoreductase (rxn31408_c)
   NADP + H2S + 3 H2O <=> NADPH + Sulfite + 5 H+  (cytosol)
   Genes: cco:CCC13826_0298 or mit:OCO_19850 or fau:Fraau_3177 or ccv:CCV52592_2094

4. O3-Acetyl-L-serine acetate-lyase (adding hydrogen sulfide) (rxn33241_c), EC 2.5.1.47, 2.5.1.49
   H2S2O3 + O-Acetyl-L-serine + trdrd <=> Acetate + H+ + Sulfite + L-Cysteine + trdox  (cytosol)
   Genes: cco:CCC13826_0081 or cco:CCC13826_1058

5. Protein synthesis (B. subtilis) (rxn05296_c)
   0.4928 L-Glutamate + 0.7723 Glycine + 0.5051 L-Alanine + 0.6114 L-Lysine + 0.2801 L-Aspartate + 0.3653 L-Arginine + 0.4928 L-Glutamine + 0.4091 L-Serine + 0.2145 L-Methionine + 0.1028 L-Tryptophan + 0.3329 L-Phenylalanine + 0.2097 L-Tyrosine + 0.1073 L-Cysteine + 0.6555 L-Leucine + 0.1546 L-Histidine + 0.3041 L-Proline + 0.2801 L-Asparagine + 0.5807 L-Valine + 0.3526 L-Threonine + 0.5107 L-Isoleucine <=> Protein  (cytosol)

6. rxn05787 (rxn05787_c)
   Protein <=> L-Glutamyl-tRNA-Glu  (cytosol)

7. Glutamyl-tRNA synthetase, mitochondrial (rxn13032_c)
   ATP + L-Glutamate <=> PPi + AMP + L-Glutamyl-tRNA-Glu  (cytosol)

8. L Glutamate Trna Glu Ligase Amp Forming (rxn31475_c)
   33 ATP + 26 L-Glutamate + 12 tRNA-Glu <=> 22 PPi + 43 AMP + 39 H+ + 6 L-Glutamyl-tRNA-Glu  (cytosol)

9. Ubiquitin Thiolesterase Otubain-Like Protein (rxn06646_c), EC 3.4.-.-
   N6,N6,N6-Trimethyl-L-lysine + Protein <=> Protein N6,N6,N6-trimethyl-L-lysine + H2O  (cytosol)

10. biotin synthase (ala-L producing) (rxn10089_c)
   Dethiobiotin + L-Cysteine => L-Alanine + 2 H+ + BIOT  (cytosol)

11. N-Acetylmuramoyl-Ala amidohydrolase (rxn02875_c), EC 3.5.1.28
   N-Acetylmuramoyl-Ala + H2O <=> N-Acetyl-D-muramoate + L-Alanine  (cytosol)
   Genes: tjr:TherJR_2137 or cco:CCC13826_0497

12. Protein biosynthesis (protein_rxn)
   0.5 L-Alanine + 0.25 L-Arginine + 0.5 L-Asparagine + 0.5 L-Aspartate + 0.05 L-Cysteine + 0.25 L-Glutamine + 0.5 L-Glutamate + 0.5 Glycine + 0.05 L-Histidine + 0.5 L-Isoleucine + 0.5 L-Leucine + 0.5 L-Lysine + 0.25 L-Methionine + 0.5 L-Phenylalanine + 0.25 L-Proline + 0.5 L-Serine + 0.5 L-Threonine + 0.05 L-Tryptophan + 0.25 L-Tyrosine + 0.5 L-Valine + H2O + 20 ATP => Protein biosynthesis + 20 ADP + 20 Phosphate  (cytosol)

13. Biomass Reaction (biomass_GmNeg)
   0.4 Protein biosynthesis + 0.15 RNA transcription + 0.05 DNA replication + 0.05 Lipid + 0.2 Cofactor Pool + 20 H2O + 20 ATP => Biomass + 20 ADP + 20 Phosphate  (cytosol)

14. Cofactor Pool (cofactor_rxn)
   0.005 Folate + 0.005 Mg + 0.005 Na+ + 0.005 Ca2+ + 0.005 K+ + 0.005 Cl- + 0.005 BIOT + 0.005 PAN + 0.005 Pyridoxol + 0.005 Nicotinamide + 0.005 ABEE + 0.005 Riboflavin + 0.005 Thiamin + 0.005 Co2+ + 0.005 Mn2+ + 0.005 Fe2+ + 0.005 Acetyl-CoA + 0.0005 CoA + 0.0005 FAD + 0.005 NAD + 0.005 NADH + 0.005 NADP + 0.005 NADPH + 0.005 ATP + 0.005 ADP + 0.5 Phosphate + 0.005 PPi + 0.005 GTP + 0.005 GDP => Cofactor Pool  (cytosol)

15. 3'(2'),5'-BISPHOSPHATE-NUCLEOTIDASE-RXN (rxn32810_c), EC 3.1.3.7
   Adenosine 3-5-bisphosphate + H2O => AMP + Phosphate  (cytosol)
   Genes: dal:Dalk_2742 or ccm:Ccan_11080 or cco:CCC13826_2286

16. (FeFe)-hydrogenase (rxn35454_c), EC 1.12.7.2, 1.12.99.-
   2 Reducedferredoxin + 2 H+ <=> 2 Oxidizedferredoxin + H2  (cytosol)
   Genes: gem:GM21_1074 or rrf:F11_01620 or atm:ANT_22050 or emi:Emin_1130

17. 2-oxoglutarate synthase (rxn31312_c), EC 1.2.7.3
   Succinyl-CoA + CO2 + H+ + Reducedferredoxin <=> CoA + 2-Oxoglutarate + Oxidizedferredoxin  (cytosol)
   Genes: cco:CCC13826_1295 or cco:CCC13826_1293 or ccoc:CCON33237_0990 or ccoc:CCON33237_0992

18. rxn41598_c, EC 1.18.6.2
   40 H2O + 40 ATP + N2 + 12 Reduced-ferredoxins <=> 40 ADP + 40 Phosphate + 2 NH3 + 26 H+ + 3 H2 + 12 Oxidized-ferredoxins  (cytosol)

19. R05511_c (rxn31706_c), EC 3.1.1.45
   cis-2-Chlorodienelactone + H2O => 2-Chloromaleylacetate + ADP  (cytosol)
   Genes: llu:AKJ09_01258 or lgl:AO203_08880 or xba:C7S18_18470

20. ATP:adenylylsulfate 3'-phosphotransferase (rxn03372_c), EC 2.7.1.25
   Adenylylselenate + ATP <=> 3'-Phosphoadenylylselenate + ADP + H+  (cytosol)
   Genes: nmv:NITMOv2_0338 or rpe:RPE_1761 or kre:GWK63_08770 or pmob:HG718_01310

21. L-lysine:[tRNA(Ile2)]-cytidine34 ligase (AMP-forming) (rxn16439_c), EC 6.3.4.19
   [tRNA(Ile2)]-cytidine34 + L-Lysine + ATP <=> [tRNA(Ile2)]-lysidine34 + H2O + PPi + AMP  (cytosol)
   Genes: cco:CCC13826_0581 or tcm:HL41_01605

22. 1.3.1.10-RXN (rxn37889_c), EC 1.3.1.104, 1.3.1.39
   Acyl-[acyl-carrier protein] + NADP <=> trans-2,3-Dehydroacyl-[acyl-carrier protein] + NADPH + H+  (cytosol)
   Genes: cco:CCC13826_0513

23. (S)-2-Aceto-2-hydroxybutanoate pyruvate-lyase (carboxylating) (rxn31792_c), EC 2.2.1.6
   2-Oxobutyrate + 2-Hydroxyethyl-ThPP <=> 2-Aceto-2-hydroxybutanoate + TPP  (cytosol)
   Genes: cco:CCC13826_0139 or cco:CCC13826_0140

24. (S)-2-Acetolactate pyruvate-lyase (carboxylating) (rxn34626_c), EC 2.2.1.6
   2-Hydroxyethyl-ThPP + Pyruvate <=> TPP + (2S)-2-hydroxy-2-methyl-3-oxobutanoate  (cytosol)
   Genes: cco:CCC13826_0139 or cco:CCC13826_0140

25. 2-Acetolactate pyruvate-lyase (carboxylating) (rxn33391_c), EC 2.2.1.6
   Pyruvate + 2-Hydroxyethyl-ThPP <=> TPP + ALCTT  (cytosol)
   Genes: cco:CCC13826_0139 or cco:CCC13826_0140

26. dTDPglucose 4-epimerase (rxn32605_c), EC 5.1.3.2
   dTDPglucose <=> dTDP-galactose  (cytosol)
   Genes: cco:CCC13826_0464 or fad:CDH04_04420

27. Udp Glucose Nad 6 Oxidoreductase (rxn31394_c)
   H2O + NAD + UDP-glucose => UDPglucuronate + NADH + 4 H+  (cytosol)
   Genes: mpd:MCP_0949 or cco:CCC13826_0463

28. Alpha-D-Glucuronate:N-Acetyl-Beta-D-Galactosaminyl-(1->4)-Beta-D-Glucuronosyl-Proteoglycan 3-Beta-Glucuronosyltransferase (rxn07241_c), EC 2.4.1.226
   N-Acetyl-beta-D-galactosaminyl-(1->4)-beta-D- glucuronosylproteoglycan + UDPglucuronate <=> beta-D-Glucuronosyl-(1->3)-N-acetyl-beta-D-galactosaminyl-(1->4)- beta-D-glucuronosylproteoglycan + UDP  (cytosol)
   Genes: this:HZT40_01845

29. 2-Propyn-1-al:NAD+ oxidoreductase (rxn32956_c), EC 1.2.1.3
   2-Propyn-1-al + H2O + NAD <=> Propynoate + NADH + 2 H+  (cytosol)
   Genes: cco:CCC13826_1326

30. 3alpha,7alpha-Dihydroxy-5beta-cholestan-26-al:NAD+ oxidoreductase (rxn33557_c), EC 1.2.1.3
   3alpha,7alpha-Dihydroxy-5beta-cholestan-26-al + H2O + NAD <=> 3alpha,7alpha-Dihydroxy-5beta-cholestanate + NADH + 2 H+  (cytosol)
   Genes: cco:CCC13826_1326

31. (Deoxyribonucleotide)n:5'-phospho-(deoxyribonucleotide)m ligase (AMP-forming, NMN-forming) (rxn15043_c), EC 6.5.1.2
   DNA 5'-phosphate + NAD <=> Nicotinamide ribonucleotide + DNA + AMP  (cytosol)
   Genes: rum:CK1_05510 or ccoc:CCON33237_1477 or cco:CCC13826_2023

32. (Deoxyribonucleotide)n:5'-phospho-(deoxyribonucleotide)m ligase (AMP-forming) (rxn15042_c), EC 6.5.1.1
   DNA 5'-phosphate + ATP <=> PPi + AMP + DNA  (cytosol)
   Genes: ccoc:CCON33237_1477

33. 3-octaprenyl-4-hydroxybenzoate carboxy-lyase (rxn31691_c), EC 4.1.1.-
   2-Octaprenylphenol + CO2 => 3-Octaprenyl-4-hydroxybenzoate + ADP  (cytosol)
   Genes: cco:CCC13826_1269 or cco:CCC13826_1045

34. UDP-N-acetyl-D-glucosamine:protein-O-beta-N-acetyl-D-glucosaminyl transferase (rxn16520_c), EC 2.4.1.255
   [Protein]-L-serine + UDP-N-acetylglucosamine <=> [Protein]-3-O-(N-acetyl-D-glucosaminyl)-L-serine + UDP  (cytosol)
   Genes: mfn:Ga0123462_2130 or pus:CKA81_03205

35. L-serine:tRNASec ligase (AMP-forming) (rxn31730_c), EC 6.1.1.11
   tRNA(Sec) + ATP + L-Serine <=> L-Seryl-tRNA(Sec) + 2 ADP + PPi + AMP  (cytosol)
   Genes: cco:CCC13826_0773

36. UDP-glucose:ditrans,octacis-undecaprenyl-phosphate glucose phosphotransferase (rxn16485_c), EC 2.7.8.31
   (2Z,6Z,10Z,14Z,18Z,22Z,26Z,30Z,34E,38E)-3,7,11,15,19,23,27,31,35,39,43-undecamethyltetratetraconta-2,6,10,14,18,22,26,30,34,38,42-undecaen-1-yl phosphate + UDP-glucose <=> alpha-D-Glucopyranosyl-diphospho-ditrans,octacis-undecaprenol + UMP  (cytosol)
   Genes: bic:LMTR13_09660 or hni:W911_04430

37. TECA4S (rxn10197_c)
   H2O + 30 UDP-glucose + 30 UDP-N-acetyl-D-galactosamine <=> tcam + 30 UDP + 30 H+ + 30 UMP  (cytosol)

38. Minor Teichoic Acid Synthesis (N=30) (rxn05263_c)
   30 H2O + 30 UDP-glucose + 30 UDP-N-acetyl-D-galactosamine <=> tcam + 30 UDP + 60 H+ + 30 UMP  (cytosol)

39. cyanophycinase (rxn16568_c), EC 3.4.15.6
   2 [L-Asp(4-L-Arg)]n+1 + H2O <=> (2S)-2-{[(3S)-3-azaniumyl-3-carboxylatopropanoyl]amino}-5-{[azaniumyl(imino)methyl]amino}pentanoate + Cyanophycin  (cytosol)
   Genes: chk:D4L85_23605

40. N-acyl-L-homoserine-lactone lactonohydrolase (rxn14399_c), EC 3.1.1.81
   N-Acyl-L-homoserine lactone + H2O <=> N-Acyl-L-homoserine + H+  (cytosol)
   Genes: mmw:Mmwyl1_0171

41. tRNA-guanine:queuine tRNA-ribosyltransferase (rxn06485_c), EC 2.4.2.29
   tRNA guanine + Base Q <=> tRNA queuine + Guanine  (cytosol)
   Genes: cco:CCC13826_0093 or psf:PSE_3210

42. Histidinol dehydrogenase (rxn28381_c), EC 1.1.1.23
   H2O + 2 NAD + L-Histidinol <=> 2 NADH + 3 H+ + L-Histidine  (cytosol)
   Genes: cco:CCC13826_2188 or tpi:TREPR_3204

43. acyl-ACP:sn-glycerol-3-phosphate 1-O-acyltransferase (rxn14401_c), EC 2.3.1.15
   Glycerol-3-phosphate + Acyl-[acyl-carrier protein] <=> 1-Acyl-sn-glycerol 3-phosphate + ACP  (cytosol)
   Genes: cco:CCC13826_0982 or cco:CCC13826_0987

44. acyl-ACP:1-acyl-sn-glycerol-3-phosphate 2-O-acyltransferase (rxn14402_c), EC 2.3.1.51
   1-Acyl-sn-glycerol 3-phosphate + Acyl-[acyl-carrier protein] <=> 1,2-diacyl-sn-glycerol 3-phosphate + ACP  (cytosol)
   Genes: cco:CCC13826_0136 or psab:PSAB_15985

45. Butyryl [Acyl Carrier Protein] Malonyl [Acyl Carrier Protein] C Acyltransferase Decarboxylating (rxn31460_c)
   18 H+ + 15 Butyryl-ACP + 4 Malonyl-acyl-carrierprotein- <=> 4 CO2 + 4 3-Oxohexanoyl-[acp] + 15 ACP  (cytosol)

46. glycerol-3-phosphate acyltransferase (C14:0) (rxn08547_c), EC 2.3.1.15
   Glycerol-3-phosphate + Myristoyl-ACP <=> 1-tetradecanoyl-sn-glycerol 3-phosphate + ACP  (cytosol)

47. 1-tetradecanoyl-sn-glycerol 3-phosphate O-acyltransferase (n-C14:0) (rxn08084_c), EC 2.3.1.51
   1-tetradecanoyl-sn-glycerol 3-phosphate + H+ + Myristoyl-ACP <=> 1,2-ditetradecanoyl-sn-glycerol 3-phosphate + ACP  (cytosol)

48. rxn41635_c
   Stearoyl-[acyl-carrier protein] + 1-octadecanoyl-sn-glycerol 3-phosphate <=> ACP + (2R)-2,3-bis(octadecanoyloxy)propyl phosphate  (cytosol)

49. CDP-diacylglycerol synthetase (n-C14:0) (rxn08307_c), EC 2.7.7.41
   1,2-ditetradecanoyl-sn-glycerol 3-phosphate + CTP <=> CDP-1,2-ditetradecanoylglycerol + PPi + H+  (cytosol)

50. Phosphatidylglycerol synthase (n-C14:0) (rxn09109_c), EC 2.7.8.5
   Glycerol-3-phosphate + CDP-1,2-ditetradecanoylglycerol <=> CMP + Phosphatidylglycerophosphate ditetradecanoyl  (cytosol)

51. Lipid composition (lipid_rxn)
   0.005 Phosphatidylglycerophosphate ditetradecanoyl + 0.005 Phosphatidylglycerophosphate dihexadecanoyl + 0.005 Diglucosyl-1,2 dipalmitoylglycerol + 0.005 Phosphatidylglycerol dioctadecanoyl + 0.005 Diglucosyl-1,2 dimyristoylglycerol + 0.005 Monoglucosyl-1,2 dipalmitoylglycerol + 0.005 Monoglucosyl-1,2 dimyristoylglycerol => Lipid  (cytosol)

52. diacylglycerol kinase (n-C14:0) (rxn08295_c), EC 2.7.1.107
   ATP + 1,2-Diacyl-sn-glycerol ditetradecanoyl <=> ADP + 1,2-ditetradecanoyl-sn-glycerol 3-phosphate  (cytosol)

53. 4-(phosphonooxy)threonine:NAD oxidoreductase (rxn11663_c), EC 1.1.1.262
   NAD + 4-(Phosphonooxy)-threonine => NADH + CO2 + 3-Amino-2-oxopropyl phosphate  (cytosol)
   Genes: rhj:HZY79_12550

54. Purine-Nucleoside:Phosphate Ribosyltransferase (rxn01684_c), EC 2.4.2.1
   Purine + Ribose 1-phosphate => Nebularine + Phosphate  (cytosol)
   Genes: ols:Olsu_1422

55. Dolichyl-Diphosphooligosaccharide:Protein-L-Asparagine Oligopolysaccharidotransferase (rxn06620_c), EC 2.4.1.119, 2.4.99.18
   Protein asparagine + Oligosaccharide-PP-Dol <=> Glycoprotein with the oligosaccharide chain attached by N-glycosyl linkage to protein L-asparagine + Dolichyl diphosphate  (cytosol)
   Genes: wsu:WS0043 or taa:NMY3_00408

56. Monocarboxylic acid amide amidohydrolase (rxn06522_c), EC 3.5.1.4
   Monocarboxylic acid amide + H2O <=> NH3 + Carboxylic acid  (cytosol)
   Genes: lagg:B0E33_10030

57. NADH:(quinone-acceptor) oxidoreductase (rxn06429_c), EC 1.6.5.2
   Vitamin K + NADH + H+ <=> Reduced Vitamin K + NAD  (cytosol)
   Genes: koa:H3L93_05365 or meth:MBMB1_1731

58. [enzyme]-S-sulfanylcysteine:tRNA-uridine sulfurtransferase(ATP-hydrolysing) (rxn14132_c), EC 2.8.1.4
   tRNA uridine + C15812 + ATP <=> C15811 + tRNA containing s2U + PPi + AMP  (cytosol)
   Genes: cco:CCC13826_0801 or loki:Lokiarch_23470 or rub:GBA63_09860 or cco:CCC13826_1016

59. tRNA uridine 5-carboxymethylaminomethyl modification (rxn14208_c)
   tRNA containing s2U + Glycine + 5-Formyltetrahydrofolate + AH2 <=> tRNA containing cnm5s2U + H2O + Tetrahydrofolate + A  (cytosol)
   Genes: mga:MGA_0604 or tam:Theam_0828 or cco:CCC13826_1922 or cagg:HYG79_15615 or cco:CCC13826_1625

60. Bifunctional Dihydrofolate Reductase-Thymidylate Synthase 1 / Dhfr-Ts (Thy-1) (rxn00685_c), EC 1.5.1.3
   NAD + Tetrahydrofolate => Folate + NADH + 3 H+  (cytosol)

61. Cyclohexa 1 5 Diene 1 Carbonyl Coa Acceptor Oxidoreductase Aromatizing Atp Forming (rxn31432_c)
   Benzoyl-CoA + 2 H2O + 2 ATP + AH2 <=> Cyclohexa-1,5-dienecarbonyl-CoA + 2 Phosphate + A  (cytosol)
   Genes: fpl:Ferp_1184 or barc:AOA65_0736

62. Nadph:Acceptor Oxidoreductase (rxn05797_c), EC 1.6.99.1
   NADPH + H+ + A <=> NADP + AH2  (cytosol)
   Genes: cco:CCC13826_0436

63. tRNA containing 5-carboxymethylaminomethyl-2-thiouridine:oxygenoxidoreductase (rxn13976_c), EC 1.5.3.-
   tRNA containing cnm5s2U + H2O + O2 <=> tRNA containing 5-aminomethyl-2-thiouridine + H2O2 + Glyoxalate  (cytosol)
   Genes: cco:CCC13826_0496

64. S-adenosyl-L-methionine:tRNA 5-methylaminomethyl-2-thiouridinemethyltransferase (rxn14216_c), EC 2.1.1.61
   tRNA containing 5-aminomethyl-2-thiouridine + S-Adenosyl-L-methionine <=> tRNA containing 5-methylaminomethyl-2-thiouridylate + S-Adenosyl-homocysteine + H+  (cytosol)
   Genes: cco:CCC13826_0496

65. S-adenosyl-L-methionine:rRNA (guanine-N2-)-methyltransferase (rxn07214_c), EC 2.1.1.171, 2.1.1.172, 2.1.1.173
   rRNA + S-Adenosyl-L-methionine <=> rRNA containing N2-methylguanine + S-Adenosyl-homocysteine  (cytosol)
   Genes: dsf:UWK_00711 or cco:CCC13826_1032 or leq:BCB68_03570 or fnu:FN0907

66. S-Adenosyl-L-methionine:tRNA (guanine-N1-)-methyltransferase (rxn11548_c)
   S-Adenosyl-L-methionine + tRNA guanine <=> tRNA containing N1-methylguanine + S-Adenosyl-homocysteine + H+  (cytosol)
   Genes: cco:CCC13826_1430

67. Malate Oxidase (rxn20161_c), EC 1.1.3.3
   O2 + L-Malate => H2O2 + Oxaloacetate  (cytosol)
   Genes: cco:CCC13826_0434

68. Udp-N-Acetyl-D-Galactosamine:D-Glucuronyl-N-Acetyl-1,3-Beta-D-Galactosaminylproteoglycan Beta-1,4-N-Acetylgalactosaminyltransferase (rxn06741_c), EC 2.4.1.175
   D-Glucuronyl-N-acetyl-1,3-beta-D-galactosaminylproteoglycan + UDP-N-acetyl-D-galactosamine <=> N-Acetyl-beta-D-galactosaminyl-1,4-beta-D-glucuronyl-N-acetyl-1,3- beta-D-galactosaminylproteoglycan + UDP  (cytosol)
   Genes: this:HZT40_01845

69. Atp:L-Selenomethione S-Adenosyltransferase (rxn03264_c), EC 2.5.1.6
   H2O + ATP + Selenomethionine <=> Se-Adenosylselenomethionine + Phosphate + PPi + H+  (cytosol)
   Genes: cco:CCC13826_0068

70. Plastoquinol:oxidized-plastocyanin oxidoreductase (rxn12059_c), EC 1.10.9.1
   Plastoquinol-9 + 2 Oxidized plastocyanin <=> Plastoquinone A + 2 Reduced plastocyanin + 2 H+  (cytosol)
   Genes: gur:Gura_2379

71. Plastoquinol:oxidized-plastocyanin oxidoreductase (rxn11995_c), EC 1.10.9.1
   Plastoquinol-1 + 2 Oxidized plastocyanin <=> Plastoquinone-1 + 2 H+ + 2 Reduced plastocyanin  (cytosol)
   Genes: gur:Gura_2379

72. Starch Synthase (rxn31314_c), EC 2.4.1.21
   ADPglucose <=> Amylose + ADP  (cytosol)
   Genes: mpy:Mpsy_0733 or mvc:MSVAZ_0027

73. ATP:N-acetyl-D-glucosamine 1-phosphotransferase (rxn15882_c), EC 2.7.1.162
   ATP + N-Acetyl-beta-D-glucosamine <=> 2-acetamido-2-deoxy-1-O-phosphonato-alpha-D-glucopyranose + ADP + H+  (cytosol)
   Genes: msc:BN69_1769

74. Aconitate Hydratase, Glyoxysome (rxn35518_c), EC 4.2.1.3
   Citrate <=> Isocitrate  (cytosol)
   Genes: cco:CCC13826_1408

75. CTP: 2-C-Methyl-D-erythritol 4-phosphate cytidylyltransferase (rxn31708_c), EC 2.7.7.60
   PPi + 4--cytidine5-diphospho-2-C-methyl-D-erythritol => 2-C-methyl-D-erythritol4-phosphate + ADP + CTP  (cytosol)
   Genes: cco:CCC13826_1467

76. CTP,CTP,ATP:tRNA cytidylyl,cytidylyl,adenylyltransferase (rxn16219_c), EC 2.7.7.72
   tRNA precursor + ATP + 2 CTP <=> tRNA with a 3' CCA end + 3 PPi  (cytosol)
   Genes: cco:CCC13826_0039

77. ATP:tRNA adenylyltransferase (rxn16223_c), EC 2.7.7.72
   tRNA with a 3' CC + ATP <=> PPi + H+ + tRNA with a 3' CCA end  (cytosol)
   Genes: cco:CCC13826_0039

78. CTP:tRNA cytidylyltransferase (rxn16220_c), EC 2.7.7.72
   CTP + tRNA precursor <=> tRNA with a 3' cytidine + PPi  (cytosol)
   Genes: cco:CCC13826_0039

79. CTP:tRNA cytidylyltransferase (rxn16221_c), EC 2.7.7.72
   CTP + tRNA with a 3' cytidine <=> tRNA with a 3' CC + PPi + H+  (cytosol)
   Genes: cco:CCC13826_0039

80. RNA transcription (rna_rxn)
   0.5 CTP + 0.5 UTP + 2 ATP + 0.5 GTP + H2O => RNA transcription + 2 ADP + 2 Phosphate + PPi  (cytosol)

81. pectate lyase family protein (rxn31234_c), EC 4.2.2.2
   H2O => 4-(4-Deoxy-alpha-D-gluc-4-enuronosyl)-D-galacturonate  (cytosol)
   Genes: tbe:Trebr_2555

82. 3-Methyl-2-Oxobutanoate:Lipoamide Oxidoreductase(Decarboxylating And Acceptor-2-Methylpropanoylating) (rxn30541_c), EC 1.2.4.4
   H+ + 3-Methyl-2-oxobutanoate + Lipoamide => S-(2-Methylpropionyl)-dihydrolipoamide + CO2  (cytosol)
   Genes: sfc:Spiaf_2502

83. 2-oxoisovalerate dehydrogenase, putative / 3-methyl-2-oxobutanoate dehydrogenase, putative / branched-chain alpha-keto acid dehydrogenase E1 alpha subunit, putative (rxn31250_c), EC 1.2.4.4
   2-Oxo-3-methylvalerate + H+ + Lipoamide <=> S-(2-Methylbutanoyl)-dihydrolipoamide + CO2  (cytosol)
   Genes: sfc:Spiaf_2502

84. 4-Methyl-2-Oxopentanoate:[Dihydrolipoyllysine-Residue (2-Methylpropanoyl)Transferase] Lipoyllysine 2-Oxidoreductase (Decarboxylating, Acceptor-2-Methylpropanoylating) (rxn06031_c), EC 1.2.4.4
   4MOP + Lipoamide <=> S-(3-Methylbutanoyl)-dihydrolipoamide-E + CO2  (cytosol)
   Genes: sfc:Spiaf_2502

85. R08589_c (rxn31546_c)
   14 1,4-Dihydroxy-6-naphthoate + 25 H+ => 12 Cyclic de-hypoxanthine futalosine  (cytosol)
   Genes: ccoc:CCON33237_1659

86. Cellulose Synthase (Udp-Forming) (rxn31840_c), EC 2.4.1.12
   UDP-glucose <=> UDP + Cellulose  (cytosol)
   Genes: vbo:CKY39_14645 or vam:C4F17_04940

87. R06200 (rxn15597_c), EC 3.2.1.4, 3.2.1.91
   2 Cellulose + H2O <=> CELB  (cytosol)
   Genes: cfus:CYFUS_007541 or met:M446_3420 or paef:R50345_20080

88. Nicotinate Nucleotide Pyrophosphate Phosphoribosyltransferase Carboxylating (rxn31437_c)
   H+ + 5 PRPP + 3 Quinolinate => 6 PPi + 13 CO + 3 Nicotinate ribonucleotide  (cytosol)
   Genes: mzi:HWN40_12845

89. glutathione-disulfide reductase (rxn34789_c), EC 1.8.1.7
   NADH + H+ + Oxidized glutathione <=> NAD + 2 GSH  (cytosol)
   Genes: llm:llmg_2331

90. Acylphosphatase (rxn34191_c), EC 3.6.1.7
   H2O + 1,3-Bisphospho-D-glycerate => Phosphate + H+ + 3-Phosphoglycerate  (cytosol)
   Genes: lgs:LEGAS_1402

91. acyl-CoA:malonyl-CoA C-acyltransferase (decarboxylating, oxoacyl- (rxn05017_c), EC 2.3.1.161
   Dihydromonacolin L => 11 NADPH + S-Adenosyl-L-methionine + Acetyl-CoA + 10 H+ + 8 Malonyl-CoA  (cytosol)

92. rxn44344_c, EC 3.13.1.8
   H2O + S-Adenosyl-L-methionine <=> L-Methionine + H+ + Adenosine  (cytosol)

93. acetyl-CoA:phosphinothricin N-acetyltransferase (rxn15875_c), EC 2.3.1.183
   L-2-Amino-4-(hydroxymethylphosphinyl)butanoate + Acetyl-CoA <=> N-Acetylphinothricin + CoA + H+  (cytosol)
   Genes: saly:E8E00_06170

94. Acetyl-Coa Carboxylase (Biotin-Dependent) (rxn34705_c), EC 6.4.1.2
   Carboxybiotin-carboxyl-carrier protein + Acetyl-CoA <=> Malonyl-CoA + Holo-[carboxylase]  (cytosol)
   Genes: cco:CCC13826_0941 or cco:CCC13826_0559

95. biotin carboxylase (rxn34708_c), EC 6.3.4.14
   ATP + H2CO3 + Holo-[carboxylase] <=> ADP + Phosphate + H+ + Carboxybiotin-carboxyl-carrier protein  (cytosol)
   Genes: cco:CCC13826_2104

96. Phosphatidylglycerol synthase (n-C18:0) (rxn09113_c), EC 2.7.8.5
   CDP-1,2-dioctadecanoylglycerol + Glycerol-3-phosphate <=> Phosphatidylglycerophosphate dioctadecanoyl + CMP  (cytosol)

97. phosphatidylglycerol phosphate phosphatase (n-C18:0) (rxn09106_c), EC 3.1.3.27
   H2O + Phosphatidylglycerophosphate dioctadecanoyl <=> Phosphatidylglycerol dioctadecanoyl + Phosphate + H+  (cytosol)

98. myristoyl-UDP-glucosyltransferase (monoglucosyl) (rxn10281_c)
   1,2-Diacyl-sn-glycerol ditetradecanoyl + UDP-glucose <=> UDP + Monoglucosyl-1,2 dimyristoylglycerol  (cytosol)

99. myristoyl-UDP-glucosyltransferase (diglucosyl) (rxn10272_c)
   Monoglucosyl-1,2 dimyristoylglycerol + UDP-glucose <=> Diglucosyl-1,2 dimyristoylglycerol + UDP  (cytosol)

100. rxn43310_c, EC 1.8.3.3
   H2O2 => O2 + 2 GSH  (cytosol)

101. Phosphatidylglycerol synthase (n-C16:0) (rxn09111_c), EC 2.7.8.5
   CDP-1,2-dihexadecanoylglycerol + Glycerol-3-phosphate <=> CMP + Phosphatidylglycerophosphate dihexadecanoyl  (cytosol)

102. DNA replication (dna_rxn)
   dATP + 0.5 dCTP + TTP + 0.5 dGTP + 4 ATP + H2O => DNA replication + 4 ADP + 4 Phosphate + PPi  (cytosol)

103. para-aminobenzoate synthetase component II (rxn11258_c)
   L-Glutamine + Chorismate => Pyruvate + L-Glutamate + H+ + ABEE  (cytosol)

104. Ferrochelatase, mitochondrial (rxn12990_c)
   Protoporphyrin <=> Heme  (cytosol)

105. rxn12071 (rxn12071_c)
   Cadaverine <=> Lupanine  (cytosol)

106. CDP diacylglycerol inositon 3-phosphatidyltransferase (rxn10737_c)
   L-Inositol + CDP-1,2-dihexadecanoylglycerol <=> CMP + H+ + 1-Phosphatidyl-myo-inositol  (cytosol)

107. phospholipase C (rxn10633_c)
   H2O + 1-Phosphatidyl-myo-inositol <=> 1,2-Diacyl-sn-glycerol dihexadecanoyl + H+ + Inositol 1-phosphate  (cytosol)

108. palmitoyl-UDP-glucosyltransferase (monoglucosyl) (rxn10280_c)
   UDP-glucose + 1,2-Diacyl-sn-glycerol dihexadecanoyl <=> Monoglucosyl-1,2 dipalmitoylglycerol + UDP  (cytosol)

109. palmitoyl-UDP-glucosyltransferase (diglucosyl) (rxn10271_c)
   UDP-glucose + Monoglucosyl-1,2 dipalmitoylglycerol <=> UDP + Diglucosyl-1,2 dipalmitoylglycerol  (cytosol)

110. nitric oxide, NADPH2:oxygen oxidoreductase (rxn03991_c), EC 1.14.12.17
   NADPH + 2 O2 + 2 NO => NADP + H+ + 2 Nitrate  (cytosol)

111. Nitrite:(acceptor) oxidoreductase (rxn14173_c), EC 1.7.99.4
   Nitrite + 2 Cytochrome c3+ + H2O <=> 2 Cytochrome c2+ + Nitrate + 3 H+  (cytosol)
   Genes: cco:CCC13826_0868

112. Cytochrome C Oxidase (rxn33884_c), EC 1.7.2.1, 1.9.3.1
   O2 + 4 H+ + 4 Cytochrome c2+ <=> 2 H2O + 4 Cytochrome c3+  (cytosol)
   Genes: hhy:Halhy_4875 or hyr:BSY239_3393

Genes: saf:SULAZ_0140, arac:E0W69_007880, swo:Swol_0600, mzi:HWN40_06070, nap:C3L23_05350, tfr:BR63_17360, mpur:MARPU_11275, pep:AQ505_20000, gni:GNIT_2176, gtl:EP073_00665, din:Selin_0942, gpi:GPICK_07395, awo:Awo_c18710, gen:GM3709_847, paco:AACT_2886, hmr:Hipma_0333, cts:Ctha_2470, slac:SKTS_23530, hho:HydHO_1391, marn:LN42_03890, mme:Marme_1643, cco:CCC13826_0298, mit:OCO_19850, fau:Fraau_3177, ccv:CCV52592_2094, dal:Dalk_2742, ccm:Ccan_11080, cco:CCC13826_2286, gem:GM21_1074, rrf:F11_01620, atm:ANT_22050, emi:Emin_1130, llu:AKJ09_01258, lgl:AO203_08880, xba:C7S18_18470, nmv:NITMOv2_0338, rpe:RPE_1761, kre:GWK63_08770, pmob:HG718_01310, dsf:UWK_00711, cco:CCC13826_1032, leq:BCB68_03570, fnu:FN0907, cco:CCC13826_0581, tcm:HL41_01605, cco:CCC13826_0513, cco:CCC13826_0139, cco:CCC13826_0140, cfus:CYFUS_007541, met:M446_3420, paef:R50345_20080, cco:CCC13826_0464, fad:CDH04_04420, mpd:MCP_0949, cco:CCC13826_0463, mad:HP15_p187g91, cja:CJA_3714, zdf:AN401_00140, vqi:CCZ37_04540, setc:CFSAN001921_24510, sks:FCN78_13890, cco:CCC13826_1326, rum:CK1_05510, ccoc:CCON33237_1477, cco:CCC13826_2023, mga:MGA_0604, tam:Theam_0828, cco:CCC13826_1922, cagg:HYG79_15615, cco:CCC13826_1625, cco:CCC13826_1269, cco:CCC13826_1045, mfn:Ga0123462_2130, pus:CKA81_03205, cco:CCC13826_0868, cco:CCC13826_0773, cco:CCC13826_0136, psab:PSAB_15985, bic:LMTR13_09660, hni:W911_04430, cco:CCC13826_0496, chk:D4L85_23605, mmw:Mmwyl1_0171, fpl:Ferp_1184, barc:AOA65_0736, cco:CCC13826_0093, psf:PSE_3210, cco:CCC13826_2188, tpi:TREPR_3204, cco:CCC13826_0982, cco:CCC13826_0987, rhj:HZY79_12550, hhy:Halhy_4875, hyr:BSY239_3393, ols:Olsu_1422, cco:CCC13826_0081, cco:CCC13826_1058, tjr:TherJR_2137, cco:CCC13826_0497, wsu:WS0043, taa:NMY3_00408, lagg:B0E33_10030, koa:H3L93_05365, meth:MBMB1_1731, cco:CCC13826_0801, loki:Lokiarch_23470, rub:GBA63_09860, cco:CCC13826_1016, saly:E8E00_06170, cco:CCC13826_1295, cco:CCC13826_1293, ccoc:CCON33237_0990, ccoc:CCON33237_0992, cco:CCC13826_0941, cco:CCC13826_0559, cco:CCC13826_0434, this:HZT40_01845, cco:CCC13826_0068, gur:Gura_2379, mpy:Mpsy_0733, mvc:MSVAZ_0027, msc:BN69_1769, cco:CCC13826_1408, cco:CCC13826_1467, cco:CCC13826_1430, tbe:Trebr_2555, cco:CCC13826_0436, sfc:Spiaf_2502, ccoc:CCON33237_1659, vbo:CKY39_14645, vam:C4F17_04940, cco:CCC13826_0039, mzi:HWN40_12845, llm:llmg_2331, lgs:LEGAS_1402, cco:CCC13826_2104